8-oxo-(d)GTP detoxification I in an organism or community that the file does not name
Subsystem of CFT073 (PaulineGHG/aucomana), a genome-scale metabolic model of an organism or community that the file does not name. It holds 4 reactions and 1 gene.

1. RXN-11409
   GTP + 2 hydroxyl radical => 8-oxo-GTP + H2O  (cytosol)

2. RXN-11397
   8-oxo-GTP + H2O => H+ + 8-oxo-GMP + diphosphate  (cytosol)
   Genes: c0117

3. RXN-11410
   dGTP + 2 hydroxyl radical => 8-oxo-dGTP + H2O  (cytosol)

4. 8-oxo-dGTP diphosphohydrolase (RXN-11396)
   8-oxo-dGTP + H2O => H+ + 8-oxo-dGMP + diphosphate  (cytosol)
   Genes: c0117